One subsystem of eciCW773-integrated (HanhanXioyoge/ECOMAP), a genome-scale metabolic model of Corynebacterium glutamicum ATCC 13032: 18 reactions and 17 genes.
The model file names no subsystems; reactions are grouped by the subsystem or pathway that their identifiers have in BiGG, VMH, KEGG or MetaCyc, so a group may be only a fragment of its pathway.

1. glucose-1-phosphate adenylyltransferase, EC 2.7.7.27
   ATP + D-Glucose 1-phosphate + H+ + 0.131715 prot_Q8NRD4 → ADPglucose + Diphosphate  (cytosol)
   Genes: Cgl1118

2. glycogen synthase (ADPGlc), EC 2.4.1.21
   ADPglucose + 0.030294 prot_Q8NRD5 → ADP + Glycogen + H+  (cytosol)
   Genes: Cgl1117

3. 1,4-alpha-glucan branching enzyme (glycogen -> bglycogen), EC 2.4.1.18
   Glycogen + 0.0229425 prot_Q8NR40 → branching glycogen  (cytosol)
   Genes: Cgl1224

4. hexokinase (D-glucose:ATP), EC 2.7.1.2
   ATP + D-Glucose + 0.00636487 prot_Q8NNK9 → ADP + D-Glucose 6-phosphate + H+  (cytosol)
   Genes: Cgl2185

5. glucose-6-phosphate isomerase, EC 5.3.1.9
   D-Glucose 6-phosphate + 0.00594394 prot_Q8NS31 → D-Fructose 6-phosphate  (cytosol)
   Genes: Cgl0851

6. phosphofructokinase, EC 2.7.1.11
   ATP + D-Fructose 6-phosphate + 0.0583007 prot_Q8NR14 → ADP + D-Fructose 1,6-bisphosphate + H+  (cytosol)
   Genes: Cgl1250

7. fructose-bisphosphate aldolase, EC 4.1.2.13
   D-Fructose 1,6-bisphosphate + 0.160267 prot_P19537 → Dihydroxyacetone phosphate + Glyceraldehyde 3-phosphate  (cytosol)
   Genes: Cgl2770

8. fructose-bisphosphate aldolase (reversible), EC 4.1.2.13
   Dihydroxyacetone phosphate + Glyceraldehyde 3-phosphate + 5168.61 prot_P19537 → D-Fructose 1,6-bisphosphate  (cytosol)
   Genes: Cgl2770

9. fructose-bisphosphatase, EC 3.1.3.11
   D-Fructose 1,6-bisphosphate + H2O + 0.669487 prot_Q6M6E7 → D-Fructose 6-phosphate + Phosphate  (cytosol)
   Genes: Cgl1019

10. glucose-6-phosphate isomerase (reversible), EC 5.3.1.9
   D-Fructose 6-phosphate + 0.0252846 prot_Q8NS31 → D-Glucose 6-phosphate  (cytosol)
   Genes: Cgl0851

11. triose-phosphate isomerase, EC 5.3.1.1
   Dihydroxyacetone phosphate + 0.018891 prot_P19583 → Glyceraldehyde 3-phosphate  (cytosol)
   Genes: Cgl1586

12. triose-phosphate isomerase (reversible), EC 5.3.1.1
   Glyceraldehyde 3-phosphate + 9.76278e-06 prot_P19583 → Dihydroxyacetone phosphate  (cytosol)
   Genes: Cgl1586

13. pyruvate dehydrogenase, EC 1.2.4.1
   CoA + NAD+ + Pyruvate + 0.0579012 prot_Q8NTE1 + 0.153937 prot_Q8NRC3 + 0.972634 prot_Q8NNJ2 + 0.117542 prot_Q8NNF6 → Acetyl-CoA + CO2 + NADH  (cytosol)
   Genes: Cgl1129 and Cgl0366 and Cgl2207 and Cgl2248

14. phosphoenolpyruvate synthase, EC 2.7.9.2
   ATP + H2O + Pyruvate + 0.0115306 prot_Q8NSW4 + 0.00854122 prot_Q8NSW2 → AMP + 2 H+ + Phosphoenolpyruvate + Phosphate  (cytosol)
   Genes: Cgl0551 and Cgl0553

15. enolase (reversible), EC 4.2.1.11
   H2O + Phosphoenolpyruvate + 0.366476 prot_Q8NRS1 → D-Glycerate 2-phosphate  (cytosol)
   Genes: Cgl0974

16. enolase, EC 4.2.1.11
   D-Glycerate 2-phosphate + 0.0542862 prot_Q8NRS1 → H2O + Phosphoenolpyruvate  (cytosol)
   Genes: Cgl0974

17. phosphoglycerate kinase, EC 2.7.2.3
   3-Phospho-D-glyceroyl phosphate + ADP + 0.00450447 prot_Q01655 → 3-Phospho-D-glycerate + ATP  (cytosol)
   Genes: Cgl1587

18. phosphoglycerate kinase (reversible), EC 2.7.2.3
   3-Phospho-D-glycerate + ATP + 0.0129479 prot_Q01655 → 3-Phospho-D-glyceroyl phosphate + ADP  (cytosol)
   Genes: Cgl1587

Subsystem: Glycolysis / Gluconeogenesis